Path2Models BMID000000141538: Carbon fixation in photosynthetic organisms
Organism: Marinobacter aquaeolei (strain ATCC 700491 / DSM 11845 / VT8)
21 reactions and 34 genes.
The model assigns no subsystems; reactions are grouped by the KEGG pathway of their KEGG reaction, so a group may be only a fragment of its pathway. Arrows are two-way because the pipeline did not curate directions.

1. D-fructose-1,6-bisphosphate D-glyceraldehyde-3-phosphate-lyase (glycerone-phosphate-forming) (MNXR2184_i), EC 4.1.2.13
   D-fructofuranose 1,6-bisphosphate(4-) ⇌ D-glyceraldehyde 3-phosphate + glycerone phosphate  (intracellular)
   Genes: Maqu_1058 or Maqu_3037 or MetaCyc_GHYZ_1082_MONOMER or MetaCyc_GHYZ_3096_MONOMER
   KEGG R01068, R01070

2. D-glyceraldehyde-3-phosphate:NAD+ oxidoreductase (phosphorylating) (MNXR2549_i), EC 1.2.1.12, 1.2.1.13, 1.2.1.59
   H(+) + NADH(2-) + 3-phosphonato-D-glyceroyl phosphate(4-) ⇌ D-glyceraldehyde 3-phosphate + NAD(+) + phosphate  (intracellular)
   Genes: Maqu_1932 or Maqu_3039 or Maqu_3637 or MetaCyc_GHYZ_1974_MONOMER or MetaCyc_GHYZ_3098_MONOMER or MetaCyc_GHYZ_3699_MONOMER
   KEGG R01061

3. D-glyceraldehyde-3-phosphate aldose-ketose-isomerase (MNXR5115_i), EC 5.3.1.1
   glycerone phosphate ⇌ D-glyceraldehyde 3-phosphate  (intracellular)
   Genes: Maqu_3352 or MetaCyc_GHYZ_3413_MONOMER
   KEGG R01015

4. Sedoheptulose-7-phosphate:D-glyceraldehyde-3-phosphate glycolaldehyde transferase (MNXR56324_i), EC 2.2.1.1
   sedoheptulose 7-phosphate(2-) + D-glyceraldehyde 3-phosphate ⇌ D-xylulose 5-phosphate(2-) + D-ribose 5-phosphate  (intracellular)
   Genes: Maqu_3040 or MetaCyc_GHYZ_3099_MONOMER
   KEGG R01641

5. D-ribose-5-phosphate aldose-ketose-isomerase (MNXR55894_i), EC 5.3.1.20, 5.3.1.6
   D-ribulose 5-phosphate(2-) ⇌ D-ribose 5-phosphate  (intracellular)
   Genes: Maqu_3437 or MetaCyc_GHYZ_3499_MONOMER
   KEGG R01056

6. D-Ribulose-5-phosphate 3-epimerase (MNXR4653_i), EC 5.1.3.1
   D-xylulose 5-phosphate(2-) ⇌ D-ribulose 5-phosphate(2-)  (intracellular)
   Genes: Maqu_3515 or MetaCyc_GHYZ_3577_MONOMER
   KEGG R01529

7. ATP:D-ribulose-5-phosphate 1-phosphotransferase (MNXR8268_i), EC 2.7.1.19
   H(+) + D-ribulose 1,5-bisphosphate(4-) + ADP ⇌ D-ribulose 5-phosphate(2-) + ATP  (intracellular)
   Genes: Maqu_3554 or MetaCyc_GHYZ_3616_MONOMER
   KEGG R01523

8. D-Fructose 6-phosphate:D-glyceraldehyde-3-phosphate glycolaldehyde transferase (MNXR35646_i), EC 2.2.1.1
   D-xylulose 5-phosphate(2-) + D-erythrose 4-phosphate(2-) ⇌ D-glyceraldehyde 3-phosphate + beta-D-fructofuranose 6-phosphate(2-)  (intracellular)
   Genes: Maqu_3040 or MetaCyc_GHYZ_3099_MONOMER
   KEGG R01067, R01830

9. D-glyceraldehyde-3-phosphate:NADP+ oxidoreductase (phosphorylating) (MNXR2550_i), EC 1.2.1.13, 1.2.1.59
   H(+) + 3-phosphonato-D-glyceroyl phosphate(4-) + NADPH ⇌ NADP(+) + D-glyceraldehyde 3-phosphate + phosphate  (intracellular)
   Genes: Maqu_1932 or Maqu_3039 or Maqu_3637
   KEGG R01063

10. D-Xylulose 5-phosphate D-glyceraldehyde-3-phosphate-lyase (adding phosphate; acetyl-phosphate-forming) (MNXR5894_i), EC 4.1.2.22, 4.1.2.9
   H2O + acetyl phosphate(2-) + D-glyceraldehyde 3-phosphate ⇌ D-xylulose 5-phosphate(2-) + phosphate  (intracellular)
   Genes: MetaCyc_GHYZ_3669_MONOMER
   KEGG R01621

11. (S)-Malate:NADP+ oxidoreductase(oxaloacetate-decarboxylating) (MNXR3471_i), EC 1.1.1.38, 1.1.1.39, 1.1.1.40, 4.1.1.3
   CO(2) + pyruvate + NADPH ⇌ NADP(+) + (S)-malate  (intracellular)
   Genes: Maqu_0824 or MetaCyc_GHYZ_838_MONOMER
   KEGG R00216

12. (S)-malate:NAD+ oxidoreductase (decarboxylating) (MNXR3470_i), EC 1.1.1.38, 1.1.1.39, 1.1.1.40, 4.1.1.3
   NAD(+) + (S)-malate ⇌ NADH(2-) + CO(2) + pyruvate  (intracellular)
   Genes: Maqu_0824 or MetaCyc_GHYZ_838_MONOMER
   KEGG R00214

13. ATP:oxaloacetate carboxy-lyase (transphosphorylating;phosphoenolpyruvate-forming) (MNXR4383_i), EC 4.1.1.49
   CO(2) + ADP + phosphoenolpyruvate ⇌ ATP + oxaloacetate  (intracellular)
   Genes: Maqu_3754 or Maqu_2234 or MetaCyc_GHYZ_3816_MONOMER
   KEGG R00341

14. L-Aspartate:2-oxoglutarate aminotransferase (MNXR32641_i), EC 2.6.1.1
   oxaloacetate + L-glutamate ⇌ 2-oxoglutarate + L-aspartate(1-)  (intracellular)
   Genes: Maqu_1032 or Maqu_3500 or Maqu_1772 or MetaCyc_GHYZ_1055_MONOMER
   KEGG R00355

15. L-Alanine:2-oxoglutarate aminotransferase (MNXR32635_i), EC 2.6.1.2
   pyruvate + L-glutamate ⇌ 2-oxoglutarate + L-alanine zwitterion  (intracellular)
   Genes: Maqu_1772 or Maqu_1032 or Maqu_3500 or MetaCyc_GHYZ_1808_MONOMER
   KEGG R00258

16. phosphate:oxaloacetate carboxy-lyase (adding phosphate;phosphoenolpyruvate-forming) (MNXR4381_i), EC 4.1.1.31
   H(+) + oxaloacetate + phosphate ⇌ CO(2) + H2O + phosphoenolpyruvate  (intracellular)
   Genes: Maqu_2234 or Maqu_3754
   KEGG R00345

17. (S)-malate:NAD+ oxidoreductase (MNXR3464_i), EC 1.1.1.299, 1.1.1.37, 1.1.1.38
   H(+) + NADH(2-) + oxaloacetate ⇌ NAD(+) + (S)-malate  (intracellular)
   KEGG R00342

18. D-Fructose-1,6-bisphosphate 1-phosphohydrolase (MNXR39683_i), EC 3.1.3.11
   H2O + D-fructofuranose 1,6-bisphosphate(4-) ⇌ beta-D-fructofuranose 6-phosphate(2-) + phosphate  (intracellular)
   Genes: Maqu_2402
   KEGG R00762, R04780

19. D-fructose-6-phosphate D-erythrose-4-phosphate-lyase (adding phosphate; acetyl-phosphate-forming) (MNXR37112_i), EC 4.1.2.22, 4.1.2.9
   H2O + D-erythrose 4-phosphate(2-) + acetyl phosphate(2-) ⇌ beta-D-fructofuranose 6-phosphate(2-) + phosphate  (intracellular)
   Genes: MetaCyc_GHYZ_3669_MONOMER
   KEGG R00761

20. Sedoheptulose 1,7-bisphosphate D-glyceraldehyde-3-phosphate-lyase (MNXR2186_i), EC 4.1.2.-, 4.1.2.13
   D-erythrose 4-phosphate(2-) + glycerone phosphate ⇌ sedoheptulose 1,7-bisphosphate(4-)  (intracellular)
   Genes: Maqu_1058 or Maqu_3037
   KEGG R01829

21. ATP:3-phospho-D-glycerate 1-phosphotransferase (MNXR4189_i), EC 2.7.2.3
   3-phosphonato-D-glyceroyl phosphate(4-) + ADP ⇌ 3-phospho-D-glycerate + ATP  (intracellular)
   Genes: Maqu_3038 or MetaCyc_GHYZ_3097_MONOMER
   KEGG R01512